AGORA 1.03 Brevibacterium massiliense 5401308: Cholesterol metabolism
Organism: Brevibacterium massiliense 5401308
4 reactions and 3 genes.

reaction | equation | compartment | EC | gene rule | PMID
Dimethylallyltranstransferase | Dimethylallyl diphosphate + Isopentenyl diphosphate -> Geranyl diphosphate + Diphosphate | cytosol | 2.5.1.1 | unknown gene | -
Geranyltranstransferase | Geranyl diphosphate + Isopentenyl diphosphate -> Farnesyl diphosphate + Diphosphate | cytosol | 2.5.1.10 | unknown gene | -
Farnesyltranstransferase | Farnesyl diphosphate + Isopentenyl diphosphate -> 2-trans,6-trans,10-trans-geranylgeranyl diphosphate(3-) + Diphosphate | cytosol | 2.5.1.29 | g.25151.CDS.366 | -
Farnesyltranstransferase (Trans, Trans, Cis-Geranylgeranyl Diphosphate-Generating) | Farnesyl diphosphate + Isopentenyl diphosphate -> Diphosphate + trans,trans,cis-Geranylgeranyl diphosphate | cytosol | 2.5.1.- | g.25151.CDS.1832 or g.25151.CDS.1791 | -

Genes: g.25151.CDS.366, g.25151.CDS.1832, g.25151.CDS.1791